One subsystem of AGORA2 Streptococcus pneumoniae 2009, a genome-scale metabolic model of Streptococcus pneumoniae 2009, version 2.01: 3 reactions and 1 gene.

1. Myo-Inositol 1-Phosphatase, EC 3.1.3.25
   H2O + 1D-myo-inositol 1-phosphate(2-) => myo-inositol + phosphate  (cytosol)
   Genes: D058_RS18295

2. Myo-Inositol 3-Phosphatase, EC 3.1.3.25
   H2O + 1D-myo-inositol 3-phosphate(2-) => myo-inositol + phosphate  (cytosol)
   Genes: D058_RS18295

3. Myo-Inositol 4-Phosphatase, EC 3.1.3.25
   H2O + 1D-myo-inositol 4-phosphate(2-) => myo-inositol + phosphate  (cytosol)
   Genes: D058_RS18295

Subsystem: Inositol phosphate metabolism